Glutathione metabolism in an organism or community that the file does not name
Subsystem of 2014_08_09_imbalanced_rxns (marichards/methanococcus), a genome-scale metabolic model of an organism or community that the file does not name. It holds 6 reactions and 6 genes.
The model file names no subsystems; reactions are grouped by the subsystem or pathway that their identifiers have in BiGG, VMH, KEGG or MetaCyc, so a group may be only a fragment of its pathway.

reaction | equation | compartment | EC | gene rule | PMID
glutathione:NADP+ oxidoreductase | H + NADPH + Oxidized_glutathione => NADP + 2 GSH | cytosol | 1.6.4.2, 1.8.1.7 | mmp1332 | -
glutathione hydralase (periplasmic) | H2O + GSH => L-Glutamate + Cys-Gly | cytosol | 2.3.2.2, 3.4.19.13 | - | -
membrane alanyl aminopeptidase | H2O + Cys-Gly <=> Glycine + L-Cysteine | cytosol | 3.4.11.1, 3.4.11.2, 3.4.11.23 | mmp1204 or mmp1444 | -
gamma-L-Glutamyl-L-cysteine:glycine ligase (ADP-forming) | ATP + Glycine + gamma-Glutamylcysteine => H + Phosphate + ADP + GSH | cytosol | 6.3.2.3 | mmp1600 | -
L-Glutamate:L-cysteine gamma-ligase (ADP-forming) | ATP + L-Glutamate + L-Cysteine => H + Phosphate + ADP + gamma-Glutamylcysteine | cytosol | 6.3.2.2 | mmp0437 | -
Isocitrate:NADP+ oxidoreductase (decarboxylating) | NADP + D-threo-Isocitrate <=> CO2 + NADPH + 2-oxoglutarate | cytosol | 1.1.1.42 | mmp0880 | -

Genes: mmp1204, mmp1444, mmp1332, mmp1600, mmp0437, mmp0880